One subsystem of 218496.4 (emmamglass/PATHGENN), a genome-scale metabolic model of Tropheryma whipplei TW08/27: 6 reactions and 7 genes.
The model file names no subsystems; reactions are grouped by the subsystem or pathway that their identifiers have in BiGG, VMH, KEGG or MetaCyc, so a group may be only a fragment of its pathway.
Gene identifiers with a prefix, such as twh:TWT_667, appear to be sequence matches in KEGG and can belong to other species.

1. 5-Formyltetrahydrofolate Cyclo-Ligase, EC 6.3.3.2
   5-Formyltetrahydrofolate + ATP -> 5-10-Methenyltetrahydrofolate + ADP + Phosphate  (cytosol)
   Genes: twh:TWT_667

2. N2-Formyl-N1-(5-phospho-D-ribosyl)glycinamide formyltransferase, EC 2.1.2.2
   2 H+ + Tetrahydrofolate + N-Formyl-GAR <-> H2O + 5-10-Methenyltetrahydrofolate + GAR  (cytosol)
   Genes: tws:TW093

3. Methenyltetrahydrofolate Cyclohydrolase, EC 3.5.4.9
   H+ + 10-Formyltetrahydrofolate <-> H2O + 5-10-Methenyltetrahydrofolate  (cytosol)
   Genes: tws:TW653

4. Methylenetetrahydrofolate Dehydrogenase (Nadp+), EC 1.5.1.5
   NADPH + 5-10-Methenyltetrahydrofolate <-> NADP + 5-10-Methylenetetrahydrofolate  (cytosol)
   Genes: tws:TW653

5. RXN-6321, EC 2.1.2.10
   H+ + 5-Formyltetrahydrofolate -> H2O + 5-10-Methenyltetrahydrofolate  (cytosol)
   Genes: hwc:Hqrw_3646 or tws:TW659

6. 10-Formyltetrahydrofolate:L-methionyl-tRNA N-formyltransferase, EC 2.1.2.9
   L-Methionyl-tRNA + 10-Formyltetrahydrofolate <-> N-Formylmethionyl-tRNA + H+ + Tetrahydrofolate  (cytosol)
   Genes: ean:Eab7_1776 or tws:TW411

Genes: twh:TWT_667, hwc:Hqrw_3646, tws:TW659, ean:Eab7_1776, tws:TW411, tws:TW093, tws:TW653

Subsystem: One carbon pool by folate